Oxidative Phosphorylation in Clostridium acetobutylicum ATCC 824
Subsystem of KBase model GCF_000008765.1, a genome-scale metabolic model of Clostridium acetobutylicum ATCC 824. It holds 4 reactions and 3 genes.
The model file names no subsystems; reactions are grouped by the subsystem or pathway that their identifiers have in BiGG, VMH, KEGG or MetaCyc, so a group may be only a fragment of its pathway.

- L-Lactate + Ubiquinone-8 -> Pyruvate + Ubiquinol-8 in the cytosol. lactate oxidation (EC 1.1.2.3), encoded by CA_C0267 and CA_C3552.
- NADH [cytosol] + 3 H+ [cytosol] + Menaquinone 8 [cytosol] -> NAD [cytosol] + 2 H+ [extracellular space] + Menaquinol 8 [cytosol]. NADH dehydrogenase (menaquinone-8 & 2 protons) (EC 1.6.5.3), encoded by CA_C0196.
- NADH [cytosol] + 3.8 H+ [cytosol] + 2-Demethylmenaquinone 8 [cytosol] <-> NAD [cytosol] + 2.8 H+ [extracellular space] + 2-Demethylmenaquinol 8 [cytosol]. NADH dehydrogenase (demethylmenaquinone-8 & 2.8 protons) (EC 1.6.5.3), encoded by CA_C0196.
- L-Lactate + Menaquinone 8 -> Pyruvate + Menaquinol 8 in the cytosol. L-Lactate dehydrogenase (menaquinone) (EC 1.1.2.3), encoded by CA_C0267 and CA_C3552.